Cholesterol metabolism in Homo sapiens
Subsystem of Generic genome-scale metabolic model of Homo sapiens (QuantitativeBiology/ai-hackathon-humangem), a genome-scale metabolic model of Homo sapiens. It holds 53 reactions and 30 genes.

1. C-3 Sterol Keto Reductase (Zymosterol) (MAR00115), EC 1.1.1.270
   H+ + NADPH + 5alpha-cholesta-8,24-dien-3-one → NADP+ + zymosterol  (endoplasmic reticulum)
   Genes: HSD17B7
   Evidence: PMID 12829805
   Rhea 33459; KEGG R12405; MetaNetX MNXR151379

2. 3-Beta-Hydroxysteroid-Delta (8), Delta (7)-Isomerase (MAR00443), EC 5.3.3.5
   zymosterol → 5alpha-cholesta-7,24-dien-3beta-ol  (endoplasmic reticulum)
   Genes: EBP
   Evidence: PMID 10391219
   Rhea 33999; KEGG R04804; MetaNetX MNXR148979

3. Lathosterol Oxidase (MAR01508), EC 1.14.19.20
   5alpha-cholesta-7,24-dien-3beta-ol + H+ + NADPH + O2 → 7-dehydrodesmosterol + 2 H2O + NADP+  (endoplasmic reticulum)
   Genes: SC5D
   Evidence: PMID 10344195
   Rhea 34003; MetaNetX MNXR101244

4. 7-Dehydrocholesterol Reductase (MAR00227), EC 1.3.1.21
   7-dehydrodesmosterol + H+ + NADPH → desmosterol + NADP+  (endoplasmic reticulum)
   Genes: DHCR7
   Evidence: PMID 9465114
   Rhea 46740; MetaNetX MNXR97383

5. 24-Dehydrocholesterol Reductase [Precursor] (MAR00222), EC 2.3.1.42
   desmosterol + FADH2 → cholesterol + FAD  (endoplasmic reticulum)
   Genes: DHCR24
   Evidence: PMID 17984220, 19520779, 19520780
   MetaNetX MNXR97382

6. Desmosterol Reductase (MAR08218), EC 1.3.1.72
   desmosterol + H+ + NADPH → cholesterol + NADP+  (endoplasmic reticulum)
   Genes: DHCR24
   Evidence: PMID 17015489, 18216769, 6833883, 11229876
   Rhea 36391; KEGG R01457; MetaNetX MNXR97801

7. Lanosterol D24-Reductase (MAR02206), EC 1.3.1.72
   lathosterol + NADP+ ⇌ 5alpha-cholesta-7,24-dien-3beta-ol + H+ + NADPH  (endoplasmic reticulum)
   Genes: DHCR24
   Evidence: PMID 7946524
   Rhea 13685; KEGG R05703; MetaNetX MNXR96690

8. Delta24-Sterol Reductase (MAR02337), EC 1.3.1.72
   H+ + NADPH + zymosterol ⇌ cholestenol + NADP+  (endoplasmic reticulum)
   Genes: DHCR24
   Evidence: PMID 12162789, 9291139, 9638657
   Rhea 36399; KEGG R07498; MetaNetX MNXR105284

9. 5Alpha-Cholest-7-En-3Beta-Ol Delta7-Delta8-Isomerase (MAR02339), EC 5.3.3.5
   lathosterol ⇌ cholestenol  (endoplasmic reticulum)
   Genes: EBP
   Evidence: PMID 10391219, 12133002, 4475632, 5810070
   Rhea 15281; KEGG R03353; MetaNetX MNXR96687

10. 3-hydroxy-3-methylglutaryl-CoA synthase (acetoacetyl-CoA) (MAR01437), EC 2.3.3.10
   acetoacetyl-CoA + acetyl-CoA + H2O → CoA + H+ + HMG-CoA  (cytosol)
   Genes: HMGCS1
   Evidence: PMID 7913309, 11087424, 11108725, 1358203, 7893153
   Rhea 10188; KEGG R01978; MetaNetX MNXR145223

11. hydroxymethylglutaryl-CoA reductase (Ir) (MAR01446), EC 1.1.1.88
   2 H+ + HMG-CoA + 2 NADPH → (R)-mevalonate + CoA + 2 NADP+  (endoplasmic reticulum)
   Genes: HMGCR
   Evidence: PMID 2991281
   Rhea 15989; KEGG R02082; MetaNetX MNXR145221

12. hydroxymethylglutaryl-CoA lyase (MAR01449), EC 4.1.3.4
   HMG-CoA → acetoacetate + acetyl-CoA  (peroxisome)
   Genes: HMGCL
   Evidence: PMID 11111079
   Rhea 24404; KEGG R01360; MetaNetX MNXR145225

13. acetyl-CoA:acetyl-CoA C-acetyltransferase (MAR03105), EC 2.3.1.9
   acetoacetyl-CoA + CoA ⇌ 2 acetyl-CoA  (peroxisome)
   Genes: ACAT2
   Evidence: PMID 10064897, 10806397, 1121274, 11330060, 15733928, 1679347, 16927236, 17236799, 1735445, 1979337, 3194209, 6131897, 6378901, 7911016, 8241273
   Rhea 21039, 21036; KEGG R00238; MetaNetX MNXR190494

14. ATP:(R)-5-diphosphomevalonate carboxy-lyase (adding ATP (MAR01451), EC 4.1.1.33
   (R)-5-diphosphomevalonate + ATP → ADP + CO2 + isopentenyl-pPP + Pi  (cytosol)
   Genes: MVD
   Evidence: PMID 8626466, 11108725, 12121718, 12520181, 12736493, 12913254, 14972328, 15467276, 17180682, 8626466, 9375384
   Rhea 23732; KEGG R01121; MetaNetX MNXR153392

15. Dimethylallyl-diphosphate:isopentenyl-diphosphate dimethylallyltranstransferase (MAR01457), EC 2.5.1.1, 2.5.1.10, 2.5.1.29
   dimethylallyl-PP + isopentenyl-pPP → geranyl-PP + PPi  (cytosol)
   Genes: GGPS1 or FDPS
   Evidence: PMID 10026212, 9741684, 16684881, 11108725, 12121718, 17180682, 7295734, 8119922, 8188698
   Rhea 22408; KEGG R01658; MetaNetX MNXR97512

16. Geranyl-diphosphate:isopentenyl-diphosphate geranyltrans-transferase (MAR01460), EC 2.5.1.1, 2.5.1.10, 2.5.1.29
   geranyl-PP + isopentenyl-pPP → farnesyl-PP + PPi  (cytosol)
   Genes: GGPS1 or FDPS
   Evidence: PMID 10026212, 9741684, 16684881, 11108725, 12121718, 17180682, 7295734, 8119922, 8188698
   Rhea 19361; KEGG R02003; MetaNetX MNXR198625

17. Farnesyltranstransferase (MAR11408), EC 2.5.1.29
   farnesyl-PP + isopentenyl-pPP → PPi + 2-Trans,6-Trans,10-Trans-Geranylgeranyl Diphosphate  (cytosol)
   Genes: GGPS1
   Evidence: PMID 17477828, 17477829
   MetaNetX MNXR198305

18. Cytochrome P450 Lanosterol 14-Alpha-Demethylase (NADP) (MAR01497), EC 1.14.14.1
   2 H+ + lanosterol + 3 NADPH + 3 O2 → 4,4-dimethyl-5alpha-cholesta-8,14,24-trien-3beta-ol + formate + 4 H2O + 3 NADP+  (cytosol)
   Genes: CYP4F8
   Evidence: PMID 10405341
   MetaNetX MNXR145449

19. Lathosterol Oxidase (MAR01510), EC 1.14.19.20
   H+ + lathosterol + NADPH + O2 → 2 H2O + NADP+ + provitamin D3  (endoplasmic reticulum)
   Genes: SC5D or CYP7A1
   Evidence: PMID 10344195
   MetaNetX MNXR101245

20. 7-Dehydrocholesterol Reductase (MAR00228), EC 1.3.1.21
   H+ + NADPH + provitamin D3 → cholesterol + NADP+  (endoplasmic reticulum)
   Genes: DHCR7
   Evidence: PMID 15670717
   Rhea 23984; KEGG R01456; MetaNetX MNXR147315

21. cytochrome P450 (provitamin D3) (MAR01531), EC 1.14.15.15
   H+ + NADH + O2 + provitamin D3 → 27alpha-hydroxy-7-dehydrocholesterol + H2O + NAD+  (cytosol)
   Genes: CYP27A1
   Evidence: PMID 11254748, 12581873
   MetaNetX MNXR103635

22. 24-dehydrocholesterol reductase (zymosterol) (MAR01570), EC 1.3.1.72
   H+ + NADPH + zymosterol → cholestenol + NADP+  (cytosol)
   Genes: DHCR24
   Evidence: PMID 12162789, 9291139, 9638657
   Rhea 36399; KEGG R07498; MetaNetX MNXR105284

23. (S)-3-hydroxy-3-methylglutaryl-CoA acetoacetate-lyase (acetyl-CoA-forming) (MAR01577), EC 4.1.3.4
   HMG-CoA → acetoacetate + acetyl-CoA  (mitochondria)
   Genes: HMGCL or HMGCLL1
   Evidence: PMID 8440722, 164460, 8440722
   Rhea 24404; KEGG R01360; MetaNetX MNXR145225

24. Acetoacetate:CoA ligase (AMP-forming) (MAR01576), EC 6.2.1.16
   acetoacetate + ATP + CoA → acetoacetyl-CoA + AMP + PPi  (mitochondria)
   Genes: AACS
   Evidence: PMID 4073493
   Rhea 16118, 16117; KEGG R01357; MetaNetX MNXR190484

25. Squalene Synthase (MAR01715), EC 2.5.1.21
   2 farnesyl-PP + H+ + NADPH → NADP+ + 2 PPi + squalene  (endoplasmic reticulum)
   Genes: FDFT1
   Evidence: PMID 1318747
   Rhea 32295; KEGG R06223; MetaNetX MNXR197773

26. Squalene Epoxidase, Endoplasmic Reticular (NADP) (MAR01714), EC 1.14.14.17
   H+ + NADPH + O2 + squalene → H2O + NADP+ + squalene 2,3-oxide  (endoplasmic reticulum)
   Genes: SQLE
   Evidence: PMID 1964954
   MetaNetX MNXR146441

27. Lanosterol Synthase (MAR01498), EC 5.4.99.7
   squalene 2,3-oxide → lanosterol  (endoplasmic reticulum)
   Genes: LSS
   Evidence: PMID 17925399, 17925400, 18830876, 18830877
   Rhea 14621; KEGG R03199; MetaNetX MNXR145451

28. Lanosterol, NADPH:Oxygen Oxidoreductase (14-Methyl Cleaving) (MAR02200), EC 1.14.14.154
   2 H+ + lanosterol + 3 NADPH + 3 O2 → 4,4-dimethyl-5alpha-cholesta-8,14,24-trien-3beta-ol + formate + 4 H2O + 3 NADP+  (endoplasmic reticulum)
   Genes: CYP51A1
   Evidence: PMID 11969204, 7946524
   MetaNetX MNXR145449

29. C-14 Sterol Reductase (MAR00101), EC 1.3.1.70
   4,4-dimethyl-5alpha-cholesta-8,14,24-trien-3beta-ol + H+ + NADPH → 14-demethyllanosterol + NADP+  (endoplasmic reticulum)
   Genes: TM7SF2
   Evidence: PMID 11969204, 16784888, 7946524
   Rhea 18561; KEGG R05639; MetaNetX MNXR149263

30. C-4 Sterol Methyl Oxidase (4, 4-Dimethylzymosterol) (MAR00116), EC 1.14.18.9
   14-demethyllanosterol + 3 H+ + 3 NADPH + 3 O2 → 4alpha-carboxy-4beta-methyl-5alpha-cholesta-8,24-dien-3beta-ol + 4 H2O + 3 NADP+  (endoplasmic reticulum)
   Genes: MSMO1
   MetaNetX MNXR149953

31. C-3 Sterol Dehydrogenase (4-Methylzymosterol) (MAR00113), EC 1.1.1.170
   4alpha-carboxy-4beta-methyl-5alpha-cholesta-8,24-dien-3beta-ol + NADP+ → 3-keto-4-methylzymosterol + CO2 + H+ + NADPH  (endoplasmic reticulum)
   Genes: NSDHL
   Evidence: PMID 10710235, 14506130
   MetaNetX MNXR95038

32. Hydroxysteroid (17-Beta) Dehydrogenase 7 (MAR02301), EC 1.1.1.270
   3-keto-4-methylzymosterol + H+ + NADPH ⇌ 4alpha-methylzymosterol + NADP+  (endoplasmic reticulum)
   Genes: HSD17B7
   Evidence: PMID 10544267, 12732193, 12829805
   Rhea 36379

33. C-3 Sterol Dehydrogenase (4-Methylzymosterol) (MAR00114), EC 1.1.1.170
   4alpha-carboxy-4beta-methyl-5alpha-cholesta-8,24-dien-3beta-ol + NAD+ → 3-keto-4-methylzymosterol + CO2 + H+ + NADH  (endoplasmic reticulum)
   Genes: NSDHL
   Evidence: PMID 12829805
   MetaNetX MNXR153124

34. Farnesyl-Diphosphate:Farnesyl-Diphosphate Farnesyltransferase (MAR02026), EC 2.5.1.21
   2 farnesyl-PP → PPi + presqualene-PP  (endoplasmic reticulum)
   Genes: FDFT1
   Evidence: PMID 11108725, 1527001, 17180682, 7864626, 8509416
   Rhea 22672; MetaNetX MNXR197747

35. Presqualene Diphosphate:Farnesyl-Diphosphate Farnesyltransferase (MAR02147), EC 2.5.1.21
   H+ + NADPH + presqualene-PP → NADP+ + PPi + squalene  (endoplasmic reticulum)
   Genes: FDFT1
   Evidence: PMID 10449533, 1527001, 7864626, 8509416
   Rhea 22233, 22232; MetaNetX MNXR166199

36. 7-Dehydrocholesterol Reductase (MAR03061), EC 1.3.1.21
   7-dehydrodesmosterol + H+ + NADPH ⇌ desmosterol + NADP+  (nucleus)
   Genes: DHCR7
   Evidence: PMID 11111101
   Rhea 46740; MetaNetX MNXR97383

37. 3-hydroxyacyl-CoA dehydrogenase (desmosterol) (MAR03419), EC 1.1.1.35
   desmosterol + H+ + NADPH ⇌ cholesterol + NADP+  (nucleus)
   Evidence: PMID 11111101
   Rhea 36391; KEGG R01457; MetaNetX MNXR97801

38. Delta14-Sterol Reductase (MAR03434), EC 1.3.1.70
   H+ + NADPH + 4,4-dimethyl-5alpha-cholesta-8,14-dien-3beta-ol ⇌ 4,4-dimethyl-5alpha-cholesta-8-en-3-beta-ol + NADP+  (endoplasmic reticulum)
   Genes: TM7SF2
   Evidence: PMID 11111101
   Rhea 46812; MetaNetX MNXR103804

39. 24,25-dihydrolanosterol to 4,4-Dimethylcholesta-8(9),14-Dien-3Beta-Ol conversion (MAR03536)
   3 24,25-dihydrolanosterol + CO2 ⇌ 2 H2O + 3 4,4-dimethyl-5alpha-cholesta-8,14-dien-3beta-ol + 4 One Carbon Unit  (cytosol)
   Evidence: PMID 11111101

40. lanosterol to 4,4-dimethyl-5alpha-cholesta-8,14,24-trien-3beta-ol conversion (MAR03598)
   CO2 + 3 lanosterol → 3 4,4-dimethyl-5alpha-cholesta-8,14,24-trien-3beta-ol + 2 H2O + 4 One Carbon Unit  (cytosol)
   Evidence: PMID 11111101

41. (R)-Mevalonate:NADP+ oxidoreductase (CoA acylating) (MAR04630), EC 1.1.1.34
   2 H+ + HMG-CoA + 2 NADPH → (R)-mevalonate + CoA + 2 NADP+  (peroxisome)
   Genes: HMGCR
   Evidence: PMID 10698924, 11108725, 12454262, 3745272, 3883347
   Rhea 15989; KEGG R02082; MetaNetX MNXR145221

42. Mevalonate Kinase (ATP) (MAR01520), EC 2.7.1.36
   (R)-mevalonate + ATP → (R)-5-phosphomevalonate + ADP + H+  (peroxisome)
   Genes: MVK
   Evidence: PMID 11111079
   Rhea 17066, 17065; KEGG R02245; MetaNetX MNXR145601

43. Phosphomevalonate Kinase (MAR01628), EC 2.7.4.2
   (R)-5-phosphomevalonate + ATP → (R)-5-diphosphomevalonate + ADP  (peroxisome)
   Genes: PMVK
   Evidence: PMID 11111079
   Rhea 16342, 16341; KEGG R03245; MetaNetX MNXR146087

44. Diphosphomevalonate Decarboxylase (MAR00441), EC 4.1.1.33
   (R)-5-diphosphomevalonate + ATP → ADP + CO2 + isopentenyl-pPP + Pi  (peroxisome)
   Genes: MVD
   Evidence: PMID 8188698
   Rhea 23732; KEGG R01121; MetaNetX MNXR153392

45. Dimethylallyltranstransferase (MAR00285), EC 2.5.1.1
   dimethylallyl-PP + isopentenyl-pPP → geranyl-PP + PPi  (peroxisome)
   Genes: FDPS
   Evidence: PMID 8188698
   Rhea 22408; KEGG R01658; MetaNetX MNXR97512

46. Geranyltranstransferase (MAR01397), EC 2.5.1.10
   geranyl-PP + isopentenyl-pPP → farnesyl-PP + PPi  (peroxisome)
   Genes: FDPS
   Evidence: PMID 8188698
   Rhea 19361; KEGG R02003; MetaNetX MNXR198625

47. Isopentenyl-Diphosphate D-Isomerase (MAR01468), EC 5.3.3.2
   isopentenyl-pPP ⇌ dimethylallyl-PP  (peroxisome)
   Genes: IDI1 or IDI2
   Evidence: PMID 11111079
   Rhea 23284; KEGG R01123; MetaNetX MNXR100796

48. sterol esterase (MAR09942), EC 3.1.1.13
   H2O + 1-Gamma-Linolenoyl-Cholesterol, Cholesterol-Ester (18:3, Delta 6, 9, 12) → cholesterol + gamma-linolenate + H+  (lysosome)
   Genes: LIPA or CEL
   Evidence: PMID 377822

49. Hydrolysis of 1-Linoleoyl-Cholesterol, Cholesterol-Ester (18:2, Delta 9, 12) (MAR09943), EC 3.1.1.13
   H2O + 1-Linoleoyl-Cholesterol, Cholesterol-Ester (18:2, Delta 9, 12) → cholesterol + H+ + linoleate  (lysosome)
   Genes: LIPA or CEL
   Evidence: PMID 377822
   MetaNetX MNXR163282

50. Hydrolysis of 1-Vaccenoyl-Cholesterol, Cholesterol-Ester (18:1, Delta 11) (MAR09944), EC 3.1.1.13
   H2O + 1-Vaccenoyl-Cholesterol, Cholesterol-Ester (18:1, Delta 11) → cholesterol + cis-vaccenic acid + H+  (lysosome)
   Genes: LIPA or CEL
   Evidence: PMID 377822

51. sterol esterase (Cholesteryl Arachidonate) (MAR09946), EC 3.1.1.13
   H2O + Cholesteryl Arachidonate, Cholesterol-Ester (20:4, Delta 5,8,11,14) → arachidonate + cholesterol + H+  (lysosome)
   Genes: LIPA or CEL
   Evidence: PMID 377822
   MetaNetX MNXR105451

52. sterol esterase (MAR09947), EC 3.1.1.13
   H2O + Cholesteryl Docosahexanoate, Cholesterol-Ester (22:6, Delta 4,7,10,13,16,19) → cholesterol + DHA + H+  (lysosome)
   Genes: LIPA or CEL
   Evidence: PMID 377822
   MetaNetX MNXR163284

53. mevalonate lactonisation (MAR11506)
   (R)-mevalonate + H+ ⇌ H2O + Mevalonate-Lactone  (cytosol)
   Evidence: PMID 11522061
   MetaNetX MNXR159729